1118202.5 (emmamglass/ProbioticsAndWomensHealth): Valine, leucine and isoleucine degradation
Organism: Cruoricaptor ignavus
12 reactions and 8 genes.
The model file names no subsystems; reactions are grouped by the subsystem or pathway that their identifiers have in BiGG, VMH, KEGG or MetaCyc, so a group may be only a fragment of its pathway.
Identifiers like bcad:DBX24_07945 are KEGG genes, often of other species, which seem to stand in for this genome's matching genes.

1. Valine Transaminase, EC 2.6.1.42, 2.6.1.6
   2-Oxoglutarate + L-Valine <=> L-Glutamate + 3-Methyl-2-oxobutanoate  (cytosol)
   Genes: bcad:DBX24_07945 or efal:FH779_09445

2. Isoleucine Transaminase, EC 2.6.1.42
   L-Isoleucine + 2-Oxoglutarate <=> 3MOP + L-Glutamate  (cytosol)
   Genes: bcad:DBX24_07945 or efal:FH779_09445

3. BRANCHED-CHAINAMINOTRANSFERLEU-RXN, EC 2.6.1.42, 2.6.1.6, 2.6.1.67
   L-Leucine + 2-Oxoglutarate <=> 4MOP + L-Glutamate  (cytosol)
   Genes: bcad:DBX24_07945 or efal:FH779_09445

4. 3-methyl-2-oxobutanoate dehydrogenase, 4-Methyl-2-oxopentanoate transforming, EC 1.2.4.4
   TPP + H+ + 4MOP <=> 3-Methyl-1-hydroxybutyl-TPP + CO2  (cytosol)
   Genes: nba:CUN60_05185 or rag:B739_1688

5. 3-methyl-2-oxobutanoate dehydrogenase, 3-Methyl-2-oxopentanoate transforming, EC 1.2.4.4
   TPP + H+ + 3MOP <=> 2-Methyl-1-hydroxybutyl-TPP + CO2  (cytosol)
   Genes: nba:CUN60_05185 or rag:B739_1688

6. 3-methyl-2-oxobutanoate dehydrogenase, EC 1.2.4.4
   TPP + H+ + 3-Methyl-2-oxobutanoate <=> CO2 + 2-Methyl-1-hydroxypropyl-TPP  (cytosol)
   Genes: nba:CUN60_05185 or rag:B739_1688

7. 3-methyl-2-oxobutanoate dehydrogenase, 2-Methyl-1-hydroxypropyl-ThPP transforming, EC 1.2.4.4
   2-Methyl-1-hydroxypropyl-TPP + Lipoamide <=> TPP + S-(2-Methylpropionyl)-dihydrolipoamide  (cytosol)
   Genes: nba:CUN60_05185 or rag:B739_1688

8. Acetyl-Coa C-Acyltransferase, EC 2.3.1.16, 2.3.1.9
   2-Methylacetoacetyl-CoA + CoA <=> Propionyl-CoA + Acetyl-CoA  (cytosol)
   Genes: chry:CEY12_02645

9. Methylglutaconyl-Coa Hydratase, EC 4.2.1.18
   HMG-CoA <=> H2O + 3-Methylglutaconyl-CoA  (cytosol)
   Genes: carh:EGY05_00585

10. (S)-Methylmalonate semialdehyde:NAD+ oxidoreductase, EC 1.2.1.3
   3-Oxo-2-methylpropanoate + H2O + NAD <=> Methylmalonate + NADH + 2 H+  (cytosol)
   Genes: sld:T261_0279

11. 3-Methylbutanoyl-CoA:(acceptor) 2,3-oxidoreductase, EC 1.3.8.4, 1.3.99.10, 1.3.99.3
   Isovaleryl-CoA + FAD <=> Dimethylacryloyl-CoA + FADH2  (cytosol)

12. Beta-Methylcrotonyl-Coa Carboxylase, EC 6.4.1.4
   ATP + H2CO3 + Dimethylacryloyl-CoA => 3-Methylglutaconyl-CoA + ADP + Phosphate + H+  (cytosol)
   Genes: cio:CEQ15_21530

Genes: bcad:DBX24_07945, efal:FH779_09445, chry:CEY12_02645, cio:CEQ15_21530, carh:EGY05_00585, nba:CUN60_05185, rag:B739_1688, sld:T261_0279